# Aminobenzoate degradation - Rhodococcus sp. BH4
KEGG pathway rhbh00627
Organism: Rhodococcus sp. BH4 (Prokaryotes > Bacteria > Actinomycetota > Rhodococcus)
The steps and any description are KEGG's general ones. This genome's genes are matched to them by orthology.
Only part of this genome's gene assignments is listed here.
Class: Metabolism > Xenobiotics biodegradation and metabolism

Reactions:
  Benzoyl phosphate => Benzoate. Benzoyl phosphate + H2O <=> Benzoate + Orthophosphate (R01421, EC 3.6.1.7). Catalysed by acylphosphatase: A0W34_11745.
  Crotonoyl-CoA => (S)-3-Hydroxybutanoyl-CoA. (S)-3-Hydroxybutanoyl-CoA <=> Crotonoyl-CoA + H2O (R03026, EC 4.2.1.17). Catalysed by enoyl-CoA hydratase: A0W34_11390, A0W34_18870.
  Benzonitrile => Benzamide. Benzonitrile + H2O <=> Benzamide (R05596, EC 4.2.1.84). Catalysed by nitrile hydratase subunit alpha: A0W34_28690; nitrile hydratase subunit beta: A0W34_28695.
  Benzamide => Benzoate. Benzamide + H2O <=> Benzoate + Ammonia (R05590, EC 3.5.1.4). Catalysed by amidase: A0W34_00835, amiE (A0W34_02555), A0W34_17730, A0W34_18425, A0W34_20335, A0W34_24065, A0W34_27545, A0W34_28550, A0W34_28685.
